Ascorbate and aldarate metabolism - Mesorhizobium sp. WSM4904
KEGG pathway mews00053
Organism: Mesorhizobium sp. WSM4904 (Prokaryotes > Bacteria > Alphaproteobacteria > Mesorhizobium)
The steps and any description are KEGG's general ones. This genome's genes are matched to them by orthology.
Only part of this genome's gene assignments is listed here.
Class: Metabolism > Carbohydrate metabolism

Reactions:
L-Gulonate <=> L-Gulono-1,4-lactone. L-Gulono-1,4-lactone + H2O <=> L-Gulonate (R02933, EC 3.1.1.17). Catalysed by gluconolactonase: QAZ47_04610, QAZ47_05080.
D-Glucuronolactone <=> D-Glucarate. D-Glucuronolactone + NAD+ + 2 H2O <=> D-Glucarate + NADH + H+ (R02957, EC 1.2.1.3). Catalysed by aldehyde dehydrogenase (NAD+): QAZ47_02105.
2,5-Dioxopentanoate <=> 2-Oxoglutarate. 2,5-Dioxopentanoate + NADP+ + H2O <=> 2-Oxoglutarate + NADPH + H+ (R00264, EC 1.2.1.3). Catalysed by aldehyde dehydrogenase (NAD+): QAZ47_02105.
